One subsystem of Generic genome-scale metabolic model of Homo sapiens (QuantitativeBiology/ai-hackathon-humangem), a genome-scale metabolic model of Homo sapiens: 15 reactions and 10 genes.

- hydroxide + monodehydroascorbate → dehydroascorbic acid + H2O in the cytosol. hydroxide to dehydroascorbic acid conversion, no gene assigned. PMID 11160563.
- ascorbate + lipoic acid ⇌ dehydroascorbic acid + dihydrolipoate in the cytosol. ascorbate to dehydroascorbic acid conversion (EC 1.8.5.-), no gene assigned. PMID 11160563.
- dehydroascorbic acid + H+ + NADPH → ascorbate + NADP+ in the cytosol. glutaredoxin (dehydroascorbic acid), encoded by GLRX2 or GLRX.
- ascorbate + 2 H+ + 2 O2- → dehydroascorbic acid + 2 H2O2 in the cytosol. ascorbate to dehydroascorbic acid conversion, no gene assigned.
- dehydroascorbic acid + 2 GSH → ascorbate + GSSG in the cytosol. glutathione:dehydroascorbate oxidoreductase, no gene assigned.
- dehydroascorbic acid + H2O → 2,3-diketo-L-gulonate in the cytosol. L-Dehydroascorbate lactonohydrolase, no gene assigned.
- 2,3-diketo-L-gulonate + H2O → CO2 + L-lyxonate in the cytosol. 2,3-diketo-L-gulonate decarboxylation, no gene assigned.
- 2,3-diketo-L-gulonate + H2O → CO2 + L-xylonate in the cytosol. 2,3-diketo-L-gulonate decarboxylation, no gene assigned.
- 2,3-diketo-L-gulonate + H2O2 → 2 H+ + oxalate + threonate in the cytosol. 2,3-diketo-L-gulonate to oxalate conversion, no gene assigned.
- 2,3-diketo-L-gulonate + H2O → H+ + L-erythrulose + oxalate in the cytosol. 2,3-diketo-L-gulonate hydrolysis, no gene assigned.
- H2O + lipoyllysine ⇌ lipoic acid + lysine in the cytosol. sterol esterase (lipoyllysine) (EC 3.1.1.13), encoded by LIPA or CEL. PMID 2502979.
- D-glucurono-6,3-lactone + H2O ⇌ glucuronate + H+ in the endoplasmic reticulum. D-glucurono-6,3-lactone hydrolysis, no gene assigned.
- H2O + L-gulono-1,4-lactone ⇌ H+ + L-gulonate in the endoplasmic reticulum. L-Gulono-1,4-lactone lactonohydrolase (EC 3.1.1.17), encoded by RGN.
- D-glucurono-6,3-lactone + H+ + NADPH ⇌ L-gulono-1,4-lactone + NADP+ in the cytosol. D-glucurono-6,3-lactone reduction, no gene assigned.
- D-glucurono-6,3-lactone + 2 H2O + NAD+ → D-glucarate + 3 H+ + NADH in the cytosol. D-Glucuronolactone:NAD+ oxidoreductase (EC 1.2.1.3), encoded by ALDH3A2 or ALDH2 or ALDH1B1 or ALDH9A1 or ALDH7A1.

Genes: GLRX2, GLRX, LIPA, CEL, RGN, ALDH3A2, ALDH2, ALDH1B1, ALDH9A1, ALDH7A1

Subsystem: Ascorbate and aldarate metabolism